Pyrimidine metabolism in Streptococcus sp. HSISS1
Subsystem of 1316410.3 (emmamglass/PATHGENN), a genome-scale metabolic model of Streptococcus sp. HSISS1. It holds 64 reactions and 57 genes.
The model file names no subsystems; reactions are grouped by the subsystem or pathway that their identifiers have in BiGG, VMH, KEGG or MetaCyc, so a group may be only a fragment of its pathway.
Identifiers like aht:ANTHELSMS3_02577 are KEGG genes, often of other species, which seem to stand in for this genome's matching genes.

- (2Z)-3-aminoprop-2-enoate + H2O + H+ <=> NH3 + 3-Oxopropanoate in the cytosol. R09983 (EC 3.5.1.-), encoded by aht:ANTHELSMS3_02577.
- Hydracrylic acid + NADP <=> NADPH + H+ + 3-Oxopropanoate in the cytosol. 3-Hydroxypropionate:Nadp+ Oxidoreductase (EC 1.1.1.-, 1.1.1.298), encoded by ssah:HSISS4_00651.
- dCMP + H2O => Deoxycytidine + Phosphate in the cytosol. 5'-Nucleotidase (Dcmp) (EC 3.1.3.-, 3.1.3.5), encoded by bana:BARAN1_0251 or ssah:HSISS4_00956 or paee:R70331_06225 or llm:llmg_0192.
- H2O + H+ + Deoxycytidine <=> NH3 + Deoxyuridine in the cytosol. Deoxycytidine aminohydrolase (EC 3.5.4.14, 3.5.4.5), encoded by sip:N597_01775 or strs:SSAL8618_06055 or sagp:V193_04415.
- Deoxyuridine + ATP <=> ADP + H+ + dUMP in the cytosol. ATP:deoxyuridine 5'-phosphotransferase (EC 2.7.1.21), encoded by ssah:HSISS4_01124.
- H2O + dUMP => Phosphate + Deoxyuridine in the cytosol. 5'-Nucleotidase (Dump) (EC 3.1.3.5), encoded by bana:BARAN1_0251 or ssah:HSISS4_00956 or paee:R70331_06225 or llm:llmg_0192.
- Phosphate + Deoxyuridine <=> Uracil + deoxyribose-1-phosphate in the cytosol. deoxyuridine:orthophosphate 2-deoxy-D-ribosyltransferase (EC 2.4.2.1, 2.4.2.23, 2.4.2.3), encoded by ssr:SALIVB_0942 or stf:Ssal_01032 or ssah:HSISS4_01092 or psyt:DSAG12_03462 or stc:str1113.
- Uracil + PRPP => UMP + PPi + H+ in the cytosol. UMP diphosphorylase (EC 2.4.2.9), encoded by ssr:SALIVB_0353 or ssr:SALIVB_1567.
- H2O + UMP => Uridine + Phosphate in the cytosol. Rxnqt-4150 (EC 3.1.3.5), encoded by bana:BARAN1_0251 or ssah:HSISS4_00956 or paee:R70331_06225 or llm:llmg_0192.
- ITP + Uridine <=> IDP + H+ + UMP in the cytosol. ITP:uridine 5'-phosphotransferase (EC 2.7.1.48), encoded by lwa:SAMEA4504053_2051 or stj:SALIVA_0810.
- ITP + Cytidine <=> CMP + H+ + IDP in the cytosol. ITP:cytidine 5'-phosphotransferase (EC 2.7.1.48), encoded by lwa:SAMEA4504053_2051 or stj:SALIVA_0810.
- Uridine + dUTP <=> H+ + UMP + dUDP in the cytosol. dUTP:uridine 5'-phosphotransferase (EC 2.7.1.48), encoded by lwa:SAMEA4504053_2051 or stj:SALIVA_0810.
- dGTP + Uridine <=> H+ + UMP + dGDP in the cytosol. dGTP:uridine 5'-phosphotransferase (EC 2.7.1.48), encoded by lwa:SAMEA4504053_2051 or stj:SALIVA_0810.
- GTP + Uridine <=> GDP + H+ + UMP in the cytosol. GTP:uridine 5'-phosphotransferase (EC 2.7.1.48), encoded by lwa:SAMEA4504053_2051 or stj:SALIVA_0810.
- UTP + Uridine <=> UDP + H+ + UMP in the cytosol. UTP:uridine 5'-phosphotransferase (EC 2.7.1.48), encoded by lwa:SAMEA4504053_2051 or stj:SALIVA_0810.
- Uridine + dCTP <=> H+ + UMP + dCDP in the cytosol. dCTP:uridine 5'-phosphotransferase (EC 2.7.1.48), encoded by lwa:SAMEA4504053_2051 or stj:SALIVA_0810.
- Uridine + TTP <=> H+ + UMP + dTDP in the cytosol. dTTP:uridine 5'-phosphotransferase (EC 2.7.1.48), encoded by lwa:SAMEA4504053_2051 or stj:SALIVA_0810.
- ATP + Uridine <=> ADP + H+ + UMP in the cytosol. ATP:uridine 5'-phosphotransferase (EC 2.7.1.48), encoded by lwa:SAMEA4504053_2051 or stj:SALIVA_0810.
- dATP + Uridine <=> H+ + UMP + dADP in the cytosol. dATP:uridine 5'-phosphotransferase (EC 2.7.1.48), encoded by lwa:SAMEA4504053_2051 or stj:SALIVA_0810.
- ATP + H+ + UMP <=> ADP + UDP in the cytosol. Ump Kinase (EC 2.7.4.14, 2.7.4.22, 2.7.4.4), encoded by ssr:SALIVB_0434 or ssr:SALIVB_1120.
- dATP + Cytidine <=> CMP + H+ + dADP in the cytosol. dATP:cytidine 5'-phosphotransferase (EC 2.7.1.48), encoded by lwa:SAMEA4504053_2051 or stj:SALIVA_0810.
- ATP + H+ + dTMP <=> dTDP + ADP in the cytosol. Thymidylate Kinase (EC 2.7.4.12, 2.7.4.13, 2.7.4.9), encoded by strs:SSAL8618_02655.
- TTP + Cytidine <=> CMP + H+ + dTDP in the cytosol. dTTP:cytidine 5'-phosphotransferase (EC 2.7.1.48), encoded by lwa:SAMEA4504053_2051 or stj:SALIVA_0810.
- ATP + dTDP <=> ADP + TTP in the cytosol. Dtdp Phosphotransferase (EC 2.7.4.6), encoded by ssah:HSISS4_01032.
- CDP + trdrd <=> dCDP + H2O + trdox in the cytosol. 2'-Deoxycytidine diphosphate:oxidized-thioredoxin 2'-oxidoreductase (EC 1.17.4.1), encoded by jpo:G7058_09485 or strs:SSAL8618_04260 or ssr:SALIVB_1290 or abi:Aboo_1160 or saf:SULAZ_0115.
- dCTP + Cytidine <=> CMP + H+ + dCDP in the cytosol. dCTP:cytidine 5'-phosphotransferase (EC 2.7.1.48), encoded by lwa:SAMEA4504053_2051 or stj:SALIVA_0810.
- ATP + H+ + dCMP <=> ADP + dCDP in the cytosol. Cytidylate Kinase (EC 2.7.4.14, 2.7.4.25), encoded by ssr:SALIVB_1120.
- ATP + dCDP <=> ADP + dCTP in the cytosol. Dcdp Phosphotransferase (EC 2.7.4.6), encoded by ssah:HSISS4_01032.
- trdox + NADPH + H+ <=> trdrd + NADP in the cytosol. Thioredoxin Reductase (Nadph) (EC 1.6.4.5, 1.8.1.9), encoded by mrs:Murru_3276 or bprc:D521_1445 or hcv:FTV88_2844 or rha:RHA1_ro08878 or ssah:HSISS4_00081 or ssah:HSISS4_01564 or pasa:BAOM_2122 or taci:TDSAC_0959 or thn:NK55_06300.
- UDP + trdrd <=> dUDP + H2O + trdox in the cytosol. 2'-Deoxyuridine 5'-diphosphate:oxidized-thioredoxin (EC 1.17.4.1), encoded by jpo:G7058_09485 or strs:SSAL8618_04260 or ssr:SALIVB_1290 or abi:Aboo_1160 or saf:SULAZ_0115.
- ATP + H+ + dUMP <=> ADP + dUDP in the cytosol. ATP:dUMP phosphotransferase (EC 2.7.4.4, 2.7.4.9), encoded by strs:SSAL8618_02655.
- dUTP + Cytidine <=> CMP + H+ + dUDP in the cytosol. dUTP:cytidine 5'-phosphotransferase (EC 2.7.1.48), encoded by lwa:SAMEA4504053_2051 or stj:SALIVA_0810.
- ATP + dUDP <=> ADP + dUTP in the cytosol. Dudp Phosphotransferase (EC 2.7.4.6), encoded by ssah:HSISS4_01032.
- dUTP + H2O => dUMP + PPi + 2 H+ in the cytosol. Dutp Pyrophosphatase (EC 3.6.1.19, 3.6.1.23), encoded by ntr:B0W44_04475 or htq:FRZ44_51300 or aaxa:NCTC10138_00612 or ssah:HSISS4_01729 or ssah:HSISS4_00204.
- 5-10-Methylenetetrahydrofolate + dUMP => dTMP + Dihydrofolate in the cytosol. 5,10-Methylenetetrahydrofolate:dUMP C-methyltransferase (EC 2.1.1.45), encoded by ssah:HSISS4_00497.
- Thymidine + ATP <=> dTMP + ADP + H+ in the cytosol. ATP:thymidine 5'-phosphotransferase (EC 2.7.1.21), encoded by ssah:HSISS4_01124.
- H2O + dTMP => Phosphate + Thymidine in the cytosol. 5'-nucleotidase (dTMP) (EC 3.1.3.35, 3.1.3.5), encoded by bana:BARAN1_0251 or ssah:HSISS4_00956 or paee:R70331_06225 or llm:llmg_0192.
- Phosphate + Thymidine <=> Thymine + deoxyribose-1-phosphate in the cytosol. Thymidine:Phosphate Deoxy-Alpha-D-Ribosyltransferase (EC 2.4.2.2, 2.4.2.4), encoded by ssah:HSISS4_01092.
- H2O + H+ + dCMP <=> NH3 + dUMP in the cytosol. Dcmp Aminohydrolase (EC 3.5.4.12), encoded by ssah:HSISS4_01647.
- dGTP + Cytidine <=> CMP + H+ + dGDP in the cytosol. dGTP:cytidine 5'-phosphotransferase (EC 2.7.1.48), encoded by lwa:SAMEA4504053_2051 or stj:SALIVA_0810.
- H2O + H+ + Cytidine <=> NH3 + Uridine in the cytosol. Cytidine Deaminase (EC 3.5.4.5), encoded by sip:N597_01775 or strs:SSAL8618_06055 or sagp:V193_04415.
- Phosphate + Uridine <=> Uracil + Ribose 1-phosphate in the cytosol. Uridine:Phosphate Alpha-D-Ribosyltransferase (EC 2.4.2.2, 2.4.2.3), encoded by ssah:HSISS4_01092 or psyt:DSAG12_03462.
- Cytosine + Ribose 1-phosphate => Phosphate + Cytidine in the cytosol. Cytidine:orthophosphate alpha-D-ribosyltransferase (EC 2.4.2.2), encoded by ssah:HSISS4_01092.
- UTP + Cytidine <=> UDP + CMP + H+ in the cytosol. UTP:cytidine 5'-phosphotransferase (EC 2.7.1.48), encoded by lwa:SAMEA4504053_2051 or stj:SALIVA_0810.
- ATP + Cytidine <=> ADP + CMP + H+ in the cytosol. ATP:cytidine 5'-phosphotransferase (EC 2.7.1.-, 2.7.1.213, 2.7.1.48), encoded by lwa:SAMEA4504053_2051 or stj:SALIVA_0810.
- GTP + Cytidine <=> GDP + CMP + H+ in the cytosol. GTP:cytidine 5'-phosphotransferase (EC 2.7.1.-, 2.7.1.48), encoded by lwa:SAMEA4504053_2051 or stj:SALIVA_0810.
- H2O + CMP => Cytidine + Phosphate in the cytosol. Cytidine-5'-Monophosphate Phosphohydrolase (EC 3.1.3.5, 3.1.3.91), encoded by bana:BARAN1_0251 or ssah:HSISS4_00956 or paee:R70331_06225 or llm:llmg_0192.
- H2O + 2 ATP + L-Glutamine + H2CO3 => Carbamoylphosphate + 2 ADP + Phosphate + L-Glutamate + 2 H+ in the cytosol. CARBPSYN-RXN (EC 6.3.5.5), encoded by top:TOPB45_1276 or stj:SALIVA_0507 or haxi:HAALTHF_04080n or ssah:HSISS4_00444.
- L-Aspartate + Carbamoylphosphate => Phosphate + H+ + N-Carbamoyl-L-aspartate in the cytosol. ASPCARBTRANS-RXN (EC 2.1.3.2), encoded by stf:Ssal_01641.
- N-Carbamoyl-L-aspartate + H+ <=> H2O + S-Dihydroorotate in the cytosol. Dihydroorotase (EC 3.5.2.3), encoded by ssah:HSISS4_00907.
- S-Dihydroorotate + NAD <=> Orotate + NADH + H+ in the cytosol. (S)-Dihydroorotate:Nad+ Oxidoreductase (EC 1.3.1.14, 1.3.3.2), encoded by cki:Calkr_1374 or ssah:HSISS4_00974.
- Orotidylic acid + PPi + H+ <=> PRPP + Orotate in the cytosol. OPRT (EC 2.4.2.10), encoded by ssr:SALIVB_1012.
- O2 + S-Dihydroorotate => H2O2 + Orotate in the cytosol. Dihydroorotate Dehydrogenase (Ambiguous) (EC 1.3.3.1, 1.3.98.1), encoded by ssah:HSISS4_00782.
- ATP + CMP + H+ <=> ADP + CDP in the cytosol. Cytidylate Kinase (EC 2.7.4.14, 2.7.4.25), encoded by ssr:SALIVB_1120.
- ATP + CDP <=> ADP + CTP in the cytosol. ATP:CDP phosphotransferase (EC 2.7.4.6), encoded by ssah:HSISS4_01032.
- 2',3'-Cyclic UMP + H2O <=> 3'-UMP + H+ in the cytosol. 2',3'-Cyclic UMP 3'-nucleotidohydrolase (EC 3.1.4.16), encoded by ssah:HSISS4_00956 or ssah:HSISS4_00112.
- H2O + 3'-UMP => Phosphate + Uridine in the cytosol. 3'-nucleotidase (3'-UMP) (EC 3.1.3.6), encoded by ssah:HSISS4_00956 or ssah:HSISS4_00112.
- 2',3'-Cyclic CMP + H2O <=> 3'-CMP + H+ in the cytosol. 2',3'-Cyclic CMP 3'-nucleotidohydrolase (EC 3.1.4.16), encoded by ssah:HSISS4_00956 or ssah:HSISS4_00112.
- H2O + 3'-CMP => Phosphate + Cytidine in the cytosol. 3'-nucleotidase (3'-cMP) (EC 3.1.3.6), encoded by ssah:HSISS4_00956 or ssah:HSISS4_00112.
- H+ + Orotidylic acid => CO2 + UMP in the cytosol. ODCase (EC 4.1.1.23), encoded by ssah:HSISS4_00961.
- ATP + UDP <=> ADP + UTP in the cytosol. ATP:UDP phosphotransferase (EC 2.7.4.6), encoded by ssah:HSISS4_01032.
- H2O + ATP + L-Glutamine + UTP => ADP + Phosphate + L-Glutamate + CTP + 2 H+ in the cytosol. CTP synthase (EC 6.3.4.2), encoded by ssah:HSISS4_00107.
- ATP + NH3 + UTP => ADP + Phosphate + CTP + 2 H+ in the cytosol. Utp:Ammonia Ligase (Adp-Forming) (EC 6.3.4.2), encoded by ssah:HSISS4_00107.
- 2'-Deoxy-5-hydroxymethylcytidine-5'-diphosphate + ATP <=> 2'-Deoxy-5-hydroxymethylcytidine-5'-triphosphate + ADP in the cytosol. Atp:2'-Deoxy-5-Hydroxymethylcytidine-5'-Diphosphate Phosphotransferase (EC 2.7.4.6), encoded by ssah:HSISS4_01032.